One subsystem of iSbBS512_1146 (pascalaldo/bigg_models_data), a genome-scale metabolic model of an organism or community that the file does not name: 4 reactions and 8 genes.
The model file names no subsystems; reactions are grouped by the subsystem or pathway that their identifiers have in BiGG, VMH, KEGG or MetaCyc, so a group may be only a fragment of its pathway.

reaction | equation | compartment | EC | gene rule | PMID
OPET decarboxylase | 5-Carboxy-2-oxohept-3-enedioate → 2-Hydroxyhepta-2-4-dienedioate + CO2 | cytosol | - | SbBS512_E4890 | -
4 hydroxy 3 nitrophenylacetate amidase | 4 Hydroxy 3 Nitro Phenylacetic acid + H2O → 4-Hydroxyphenylacetate + Ammonium | cytosol | - | pac | -
Phenylacetic acid transport via outer membrane porin | Phenylacetic acid [extracellular space] ⇌ Phenylacetic acid [periplasm] | several | - | SbBS512_E0238 or SbBS512_E2389 or SbBS512_E1614 or SbBS512_E0724 | -
HPA monooxygenase | 3 Hydroxyphenylacetic acid + H+ + Nicotinamide adenine dinucleotide - reduced + O2 → 3-4-Dihydroxyphenylacetate + H2O + Nicotinamide adenine dinucleotide | cytosol | 1.14.13.3, 1.14.14.9 | SbBS512_E4881 and SbBS512_E4882 | -

Genes: SbBS512_E4890, pac, SbBS512_E0238, SbBS512_E2389, SbBS512_E1614, SbBS512_E0724, SbBS512_E4881, SbBS512_E4882

Subsystem: Aromatic Acid Breakdown